Fatty acid metabolism - Halobacteriovorax marinus
KEGG pathway bmx01212
Organism: Halobacteriovorax marinus (Prokaryotes > Bacteria > Bdellovibrionota > Halobacteriovorax)
The steps and any description are KEGG's general ones. This genome's genes are matched to them by orthology.
Class: Pathway map

[Fatty acid biosynthesis, elongation (module M00083, complete in this genome)]
1) Acetyl-[acyl-carrier protein] + Malonyl-[acyl-carrier protein] => Acetoacetyl-[acp]. Acetyl-[acyl-carrier protein] + Malonyl-[acyl-carrier protein] <=> Acetoacetyl-[acp] + CO2 + Acyl-carrier protein (R04355, EC 2.3.1.179). Catalysed by 3-oxoacyl-[acyl-carrier-protein] synthase II: BMS_1444, fabF (BMS_2794).
2) Acetoacetyl-[acp] => (3R)-3-Hydroxybutanoyl-[acyl-carrier protein]. (3R)-3-Hydroxybutanoyl-[acyl-carrier protein] + NADP+ <=> Acetoacetyl-[acp] + NADPH + H+ (R04533, EC 1.1.1.100). Catalysed by 3-oxoacyl-[acyl-carrier protein] reductase: BMS_0467, fabG (BMS_1431), fabG (BMS_2792).
3) (3R)-3-Hydroxybutanoyl-[acyl-carrier protein] => But-2-enoyl-[acyl-carrier protein]. (3R)-3-Hydroxybutanoyl-[acyl-carrier protein] <=> But-2-enoyl-[acyl-carrier protein] + H2O (R04428, EC 4.2.1.59). Catalysed by 3-hydroxyacyl-[acyl-carrier-protein] dehydratase: fabZ (BMS_0580), fabZ (BMS_1432).
4) But-2-enoyl-[acyl-carrier protein] => Butyryl-[acp]. Butyryl-[acp] + NAD+ <=> But-2-enoyl-[acyl-carrier protein] + NADH + H+ (R04429, EC 1.3.1.9). Catalysed by enoyl-[acyl-carrier protein] reductase I: BMS_1433, fabI (BMS_2055); enoyl-[acyl-carrier protein] reductase II: BMS_1717. Alternatively: Butyryl-[acp] + NADP+ <=> But-2-enoyl-[acyl-carrier protein] + NADPH + H+ (R04430, EC 1.3.1.10). Catalysed by enoyl-[acyl-carrier protein] reductase I: BMS_1433, fabI.
5) Butyryl-[acp] + Malonyl-[acyl-carrier protein] => 3-Oxohexanoyl-[acp]. Butyryl-[acp] + Malonyl-[acyl-carrier protein] <=> 3-Oxohexanoyl-[acp] + CO2 + Acyl-carrier protein (R04952, EC 2.3.1.179). Catalysed by 3-oxoacyl-[acyl-carrier-protein] synthase II: BMS_1444, fabF.
6) 3-Oxohexanoyl-[acp] => (3R)-3-Hydroxyhexanoyl-[acyl-carrier protein]. (3R)-3-Hydroxyhexanoyl-[acyl-carrier protein] + NADP+ <=> 3-Oxohexanoyl-[acp] + NADPH + H+ (R04953, EC 1.1.1.100). Catalysed by 3-oxoacyl-[acyl-carrier protein] reductase: BMS_0467, fabG.
7) (3R)-3-Hydroxyhexanoyl-[acyl-carrier protein] => trans-Hex-2-enoyl-[acp]. (3R)-3-Hydroxyhexanoyl-[acyl-carrier protein] <=> trans-Hex-2-enoyl-[acp] + H2O (R04954, EC 4.2.1.59). Catalysed by 3-hydroxyacyl-[acyl-carrier-protein] dehydratase: fabZ.
8) trans-Hex-2-enoyl-[acp] => Hexanoyl-[acp]. Hexanoyl-[acp] + NAD+ <=> trans-Hex-2-enoyl-[acp] + NADH + H+ (R04955, EC 1.3.1.9). Catalysed by enoyl-[acyl-carrier protein] reductase I: BMS_1433, fabI; enoyl-[acyl-carrier protein] reductase II: BMS_1717. Alternatively: Hexanoyl-[acp] + NADP+ <=> trans-Hex-2-enoyl-[acp] + NADPH + H+ (R04956, EC 1.3.1.10). Catalysed by enoyl-[acyl-carrier protein] reductase I: BMS_1433, fabI.
9) Hexanoyl-[acp] + Malonyl-[acyl-carrier protein] => 3-Oxooctanoyl-[acp]. Hexanoyl-[acp] + Malonyl-[acyl-carrier protein] <=> 3-Oxooctanoyl-[acp] + CO2 + Acyl-carrier protein (R04957, EC 2.3.1.179). Catalysed by 3-oxoacyl-[acyl-carrier-protein] synthase II: BMS_1444, fabF.
10) 3-Oxooctanoyl-[acp] => (3R)-3-Hydroxyoctanoyl-[acyl-carrier protein]. (3R)-3-Hydroxyoctanoyl-[acyl-carrier protein] + NADP+ <=> 3-Oxooctanoyl-[acp] + NADPH + H+ (R04536, EC 1.1.1.100). Catalysed by 3-oxoacyl-[acyl-carrier protein] reductase: BMS_0467, fabG.
11) (3R)-3-Hydroxyoctanoyl-[acyl-carrier protein] => trans-Oct-2-enoyl-[acp]. (3R)-3-Hydroxyoctanoyl-[acyl-carrier protein] <=> trans-Oct-2-enoyl-[acp] + H2O (R04537, EC 4.2.1.59). Catalysed by 3-hydroxyacyl-[acyl-carrier-protein] dehydratase: fabZ.
12) trans-Oct-2-enoyl-[acp] => Octanoyl-[acp]. Octanoyl-[acp] + NAD+ <=> trans-Oct-2-enoyl-[acp] + NADH + H+ (R04958, EC 1.3.1.9). Catalysed by enoyl-[acyl-carrier protein] reductase I: BMS_1433, fabI; enoyl-[acyl-carrier protein] reductase II: BMS_1717. Alternatively: Octanoyl-[acp] + NADP+ <=> trans-Oct-2-enoyl-[acp] + NADPH + H+ (R04959, EC 1.3.1.10). Catalysed by enoyl-[acyl-carrier protein] reductase I: BMS_1433, fabI.
13) Octanoyl-[acp] + Malonyl-[acyl-carrier protein] => 3-Oxodecanoyl-[acp]. Octanoyl-[acp] + Malonyl-[acyl-carrier protein] <=> 3-Oxodecanoyl-[acp] + CO2 + Acyl-carrier protein (R04960, EC 2.3.1.179). Catalysed by 3-oxoacyl-[acyl-carrier-protein] synthase II: BMS_1444, fabF.
14) 3-Oxodecanoyl-[acp] => (3R)-3-Hydroxydecanoyl-[acyl-carrier protein]. (3R)-3-Hydroxydecanoyl-[acyl-carrier protein] + NADP+ <=> 3-Oxodecanoyl-[acp] + NADPH (R04534, EC 1.1.1.100). Catalysed by 3-oxoacyl-[acyl-carrier protein] reductase: BMS_0467, fabG.
15) (3R)-3-Hydroxydecanoyl-[acyl-carrier protein] => trans-Dec-2-enoyl-[acp]. (3R)-3-Hydroxydecanoyl-[acyl-carrier protein] <=> trans-Dec-2-enoyl-[acp] + H2O (R04535, EC 4.2.1.59). Catalysed by 3-hydroxyacyl-[acyl-carrier-protein] dehydratase: fabZ.
16) trans-Dec-2-enoyl-[acp] => Decanoyl-[acp]. Decanoyl-[acp] + NAD+ <=> trans-Dec-2-enoyl-[acp] + NADH + H+ (R04961, EC 1.3.1.9). Catalysed by enoyl-[acyl-carrier protein] reductase I: BMS_1433, fabI; enoyl-[acyl-carrier protein] reductase II: BMS_1717. Alternatively: Decanoyl-[acp] + NADP+ <=> trans-Dec-2-enoyl-[acp] + NADPH + H+ (R04962, EC 1.3.1.10). Catalysed by enoyl-[acyl-carrier protein] reductase I: BMS_1433, fabI.
17) Decanoyl-[acp] + Malonyl-[acyl-carrier protein] => 3-Oxododecanoyl-[acp]. Decanoyl-[acp] + Malonyl-[acyl-carrier protein] <=> 3-Oxododecanoyl-[acp] + CO2 + Acyl-carrier protein (R04963, EC 2.3.1.179). Catalysed by 3-oxoacyl-[acyl-carrier-protein] synthase II: BMS_1444, fabF.
18) 3-Oxododecanoyl-[acp] => (3R)-3-Hydroxydodecanoyl-[acyl-carrier protein]. (3R)-3-Hydroxydodecanoyl-[acyl-carrier protein] + NADP+ <=> 3-Oxododecanoyl-[acp] + NADPH + H+ (R04964, EC 1.1.1.100). Catalysed by 3-oxoacyl-[acyl-carrier protein] reductase: BMS_0467, fabG.
19) (3R)-3-Hydroxydodecanoyl-[acyl-carrier protein] => trans-Dodec-2-enoyl-[acp]. (3R)-3-Hydroxydodecanoyl-[acyl-carrier protein] <=> trans-Dodec-2-enoyl-[acp] + H2O (R04965, EC 4.2.1.59). Catalysed by 3-hydroxyacyl-[acyl-carrier-protein] dehydratase: fabZ.
20) trans-Dodec-2-enoyl-[acp] => Dodecanoyl-[acyl-carrier protein]. Dodecanoyl-[acyl-carrier protein] + NAD+ <=> trans-Dodec-2-enoyl-[acp] + NADH + H+ (R04724, EC 1.3.1.9). Catalysed by enoyl-[acyl-carrier protein] reductase I: BMS_1433, fabI; enoyl-[acyl-carrier protein] reductase II: BMS_1717. Alternatively: Dodecanoyl-[acyl-carrier protein] + NADP+ <=> trans-Dodec-2-enoyl-[acp] + NADPH + H+ (R04725, EC 1.3.1.10). Catalysed by enoyl-[acyl-carrier protein] reductase I: BMS_1433, fabI.
21) Dodecanoyl-[acyl-carrier protein] + Malonyl-[acyl-carrier protein] => 3-Oxotetradecanoyl-[acp]. Dodecanoyl-[acyl-carrier protein] + Malonyl-[acyl-carrier protein] <=> 3-Oxotetradecanoyl-[acp] + CO2 + Acyl-carrier protein (R04726, EC 2.3.1.179). Catalysed by 3-oxoacyl-[acyl-carrier-protein] synthase II: BMS_1444, fabF.
22) 3-Oxotetradecanoyl-[acp] => (3R)-3-Hydroxytetradecanoyl-[acyl-carrier protein]. (3R)-3-Hydroxytetradecanoyl-[acyl-carrier protein] + NADP+ <=> 3-Oxotetradecanoyl-[acp] + NADPH + H+ (R04566, EC 1.1.1.100). Catalysed by 3-oxoacyl-[acyl-carrier protein] reductase: BMS_0467, fabG.
23) (3R)-3-Hydroxytetradecanoyl-[acyl-carrier protein] => trans-Tetradec-2-enoyl-[acp]. (3R)-3-Hydroxytetradecanoyl-[acyl-carrier protein] <=> trans-Tetradec-2-enoyl-[acp] + H2O (R04568, EC 4.2.1.59). Catalysed by 3-hydroxyacyl-[acyl-carrier-protein] dehydratase: fabZ.
24) trans-Tetradec-2-enoyl-[acp] => Tetradecanoyl-[acp]. Tetradecanoyl-[acp] + NAD+ <=> trans-Tetradec-2-enoyl-[acp] + NADH + H+ (R04966, EC 1.3.1.9). Catalysed by enoyl-[acyl-carrier protein] reductase I: BMS_1433, fabI; enoyl-[acyl-carrier protein] reductase II: BMS_1717. Alternatively: Tetradecanoyl-[acp] + NADP+ <=> trans-Tetradec-2-enoyl-[acp] + NADPH + H+ (R04967, EC 1.3.1.10). Catalysed by enoyl-[acyl-carrier protein] reductase I: BMS_1433, fabI.
25) Tetradecanoyl-[acp] + Malonyl-[acyl-carrier protein] => 3-Oxohexadecanoyl-[acp]. Tetradecanoyl-[acp] + Malonyl-[acyl-carrier protein] <=> 3-Oxohexadecanoyl-[acp] + CO2 + Acyl-carrier protein (R04968, EC 2.3.1.179). Catalysed by 3-oxoacyl-[acyl-carrier-protein] synthase II: BMS_1444, fabF.
26) 3-Oxohexadecanoyl-[acp] => (3R)-3-Hydroxypalmitoyl-[acyl-carrier protein]. (3R)-3-Hydroxypalmitoyl-[acyl-carrier protein] + NADP+ <=> 3-Oxohexadecanoyl-[acp] + NADPH + H+ (R04543, EC 1.1.1.100). Catalysed by 3-oxoacyl-[acyl-carrier protein] reductase: BMS_0467, fabG.
27) (3R)-3-Hydroxypalmitoyl-[acyl-carrier protein] => trans-Hexadec-2-enoyl-[acp]. (3R)-3-Hydroxypalmitoyl-[acyl-carrier protein] <=> trans-Hexadec-2-enoyl-[acp] + H2O (R04544, EC 4.2.1.59). Catalysed by 3-hydroxyacyl-[acyl-carrier-protein] dehydratase: fabZ.
28) trans-Hexadec-2-enoyl-[acp] => Hexadecanoyl-[acp]. Hexadecanoyl-[acp] + NAD+ <=> trans-Hexadec-2-enoyl-[acp] + NADH + H+ (R04969, EC 1.3.1.9). Catalysed by enoyl-[acyl-carrier protein] reductase I: BMS_1433, fabI; enoyl-[acyl-carrier protein] reductase II: BMS_1717. Alternatively: Hexadecanoyl-[acp] + NADP+ <=> trans-Hexadec-2-enoyl-[acp] + NADPH + H+ (R04970, EC 1.3.1.10). Catalysed by enoyl-[acyl-carrier protein] reductase I: BMS_1433, fabI.

[beta-Oxidation (module M00087, complete in this genome)]
1) Palmitoyl-CoA => trans-Hexadec-2-enoyl-CoA. Palmitoyl-CoA + FAD <=> trans-Hexadec-2-enoyl-CoA + FADH2 (R01279, EC 1.3.8.7). Catalysed by acyl-CoA dehydrogenase: BMS_3396.
2) trans-Hexadec-2-enoyl-CoA <=> (S)-3-Hydroxyhexadecanoyl-CoA. (S)-3-Hydroxyhexadecanoyl-CoA <=> trans-Hexadec-2-enoyl-CoA + H2O (R04738, EC 4.2.1.17). Catalysed by enoyl-CoA hydratase: echA8 (BMS_2000); 3-hydroxyacyl-CoA dehydrogenase / enoyl-CoA hydratase / 3-hydroxybutyryl-CoA epimerase: fadB (BMS_1821).
3) (S)-3-Hydroxyhexadecanoyl-CoA <=> 3-Oxopalmitoyl-CoA. (S)-3-Hydroxyhexadecanoyl-CoA + NAD+ <=> 3-Oxopalmitoyl-CoA + NADH + H+ (R04737, EC 1.1.1.35). Catalysed by 3-hydroxyacyl-CoA dehydrogenase / enoyl-CoA hydratase / 3-hydroxybutyryl-CoA epimerase: fadB.
4) 3-Oxopalmitoyl-CoA <=> Tetradecanoyl-CoA + Acetyl-CoA. Tetradecanoyl-CoA + Acetyl-CoA <=> CoA + 3-Oxopalmitoyl-CoA (R03991, EC 2.3.1.16). Catalysed by acetyl-CoA acyltransferase: BMS_1822.
5) Tetradecanoyl-CoA => trans-Tetradec-2-enoyl-CoA. Tetradecanoyl-CoA + FAD <=> trans-Tetradec-2-enoyl-CoA + FADH2 (R03990, EC 1.3.8.7). Catalysed by acyl-CoA dehydrogenase: BMS_3396.
6) trans-Tetradec-2-enoyl-CoA <=> (S)-3-Hydroxytetradecanoyl-CoA. (S)-3-Hydroxytetradecanoyl-CoA <=> trans-Tetradec-2-enoyl-CoA + H2O (R04740, EC 4.2.1.17). Catalysed by enoyl-CoA hydratase: echA8; 3-hydroxyacyl-CoA dehydrogenase / enoyl-CoA hydratase / 3-hydroxybutyryl-CoA epimerase: fadB.
7) (S)-3-Hydroxytetradecanoyl-CoA <=> 3-Oxotetradecanoyl-CoA. (S)-3-Hydroxytetradecanoyl-CoA + NAD+ <=> 3-Oxotetradecanoyl-CoA + NADH (R04739, EC 1.1.1.35). Catalysed by 3-hydroxyacyl-CoA dehydrogenase / enoyl-CoA hydratase / 3-hydroxybutyryl-CoA epimerase: fadB.
8) 3-Oxotetradecanoyl-CoA <=> Lauroyl-CoA + Acetyl-CoA. Lauroyl-CoA + Acetyl-CoA <=> CoA + 3-Oxotetradecanoyl-CoA (R03858, EC 2.3.1.16). Catalysed by acetyl-CoA acyltransferase: BMS_1822.
9) Lauroyl-CoA => 2-trans-Dodecenoyl-CoA. Lauroyl-CoA + FAD <=> 2-trans-Dodecenoyl-CoA + FADH2 (R03857, EC 1.3.8.7). Catalysed by acyl-CoA dehydrogenase: BMS_3396.
10) 2-trans-Dodecenoyl-CoA <=> (S)-3-Hydroxydodecanoyl-CoA. (S)-3-Hydroxydodecanoyl-CoA <=> 2-trans-Dodecenoyl-CoA + H2O (R04170, EC 4.2.1.17). Catalysed by enoyl-CoA hydratase: echA8; 3-hydroxyacyl-CoA dehydrogenase / enoyl-CoA hydratase / 3-hydroxybutyryl-CoA epimerase: fadB.
11) (S)-3-Hydroxydodecanoyl-CoA <=> 3-Oxododecanoyl-CoA. (S)-3-Hydroxydodecanoyl-CoA + NAD+ <=> 3-Oxododecanoyl-CoA + NADH + H+ (R04741, EC 1.1.1.35). Catalysed by 3-hydroxyacyl-CoA dehydrogenase / enoyl-CoA hydratase / 3-hydroxybutyryl-CoA epimerase: fadB.
12) 3-Oxododecanoyl-CoA <=> Decanoyl-CoA + Acetyl-CoA. Decanoyl-CoA + Acetyl-CoA <=> CoA + 3-Oxododecanoyl-CoA (R04742, EC 2.3.1.16). Catalysed by acetyl-CoA acyltransferase: BMS_1822.
13) Decanoyl-CoA => trans-Dec-2-enoyl-CoA. Decanoyl-CoA + FAD <=> trans-Dec-2-enoyl-CoA + FADH2 (R04754, EC 1.3.8.7). Catalysed by acyl-CoA dehydrogenase: BMS_3396.
14) trans-Dec-2-enoyl-CoA <=> (S)-Hydroxydecanoyl-CoA. (S)-Hydroxydecanoyl-CoA <=> trans-Dec-2-enoyl-CoA + H2O (R04744, EC 4.2.1.17). Catalysed by enoyl-CoA hydratase: echA8; 3-hydroxyacyl-CoA dehydrogenase / enoyl-CoA hydratase / 3-hydroxybutyryl-CoA epimerase: fadB.
15) (S)-Hydroxydecanoyl-CoA <=> 3-Oxodecanoyl-CoA. Reaction R04743. No gene is listed for this step.
16) 3-Oxodecanoyl-CoA <=> Octanoyl-CoA + Acetyl-CoA. Octanoyl-CoA + Acetyl-CoA <=> CoA + 3-Oxodecanoyl-CoA (R03778, EC 2.3.1.16). Catalysed by acetyl-CoA acyltransferase: BMS_1822.
17) Octanoyl-CoA => trans-Oct-2-enoyl-CoA. Octanoyl-CoA + FAD <=> trans-Oct-2-enoyl-CoA + FADH2 (R03777, EC 1.3.8.7). Catalysed by acyl-CoA dehydrogenase: BMS_3396.
18) trans-Oct-2-enoyl-CoA <=> (S)-3-Hydroxyoctanoyl-CoA. (S)-3-Hydroxyoctanoyl-CoA <=> trans-Oct-2-enoyl-CoA + H2O (R04746, EC 4.2.1.17). Catalysed by enoyl-CoA hydratase: echA8; 3-hydroxyacyl-CoA dehydrogenase / enoyl-CoA hydratase / 3-hydroxybutyryl-CoA epimerase: fadB.
19) (S)-3-Hydroxyoctanoyl-CoA <=> 3-Oxooctanoyl-CoA. (S)-3-Hydroxyoctanoyl-CoA + NAD+ <=> 3-Oxooctanoyl-CoA + NADH + H+ (R04745, EC 1.1.1.35). Catalysed by 3-hydroxyacyl-CoA dehydrogenase / enoyl-CoA hydratase / 3-hydroxybutyryl-CoA epimerase: fadB.
20) 3-Oxooctanoyl-CoA <=> Hexanoyl-CoA + Acetyl-CoA. Hexanoyl-CoA + Acetyl-CoA <=> CoA + 3-Oxooctanoyl-CoA (R04747, EC 2.3.1.16). Catalysed by acetyl-CoA acyltransferase: BMS_1822.
21) Hexanoyl-CoA => trans-Hex-2-enoyl-CoA. Hexanoyl-CoA + FAD <=> trans-Hex-2-enoyl-CoA + FADH2 (R04751, EC 1.3.8.1, 1.3.8.7). Catalysed by butyryl-CoA dehydrogenase: bcd (BMS_2770); acyl-CoA dehydrogenase: BMS_3396.
22) trans-Hex-2-enoyl-CoA <=> (S)-Hydroxyhexanoyl-CoA. (S)-Hydroxyhexanoyl-CoA <=> trans-Hex-2-enoyl-CoA + H2O (R04749, EC 4.2.1.17). Catalysed by enoyl-CoA hydratase: echA8; 3-hydroxyacyl-CoA dehydrogenase / enoyl-CoA hydratase / 3-hydroxybutyryl-CoA epimerase: fadB.
23) (S)-Hydroxyhexanoyl-CoA <=> 3-Oxohexanoyl-CoA. (S)-Hydroxyhexanoyl-CoA + NAD+ <=> 3-Oxohexanoyl-CoA + NADH + H+ (R04748, EC 1.1.1.35). Catalysed by 3-hydroxyacyl-CoA dehydrogenase / enoyl-CoA hydratase / 3-hydroxybutyryl-CoA epimerase: fadB.
24) 3-Oxohexanoyl-CoA <=> Butanoyl-CoA + Acetyl-CoA. Acetyl-CoA + Butanoyl-CoA <=> CoA + 3-Oxohexanoyl-CoA (R01177, EC 2.3.1.16, 2.3.1.9). Catalysed by acetyl-CoA C-acetyltransferase: BMS_1367, BMS_1822, BMS_2765.
25) Butanoyl-CoA <=> Crotonoyl-CoA. Butanoyl-CoA + FAD <=> FADH2 + Crotonoyl-CoA (R01175, EC 1.3.8.1, 1.3.8.7). Catalysed by butyryl-CoA dehydrogenase: bcd; acyl-CoA dehydrogenase: BMS_3396.
26) Crotonoyl-CoA <=> (S)-3-Hydroxybutanoyl-CoA. (S)-3-Hydroxybutanoyl-CoA <=> Crotonoyl-CoA + H2O (R03026, EC 4.2.1.17). Catalysed by enoyl-CoA hydratase: echA8; 3-hydroxyacyl-CoA dehydrogenase / enoyl-CoA hydratase / 3-hydroxybutyryl-CoA epimerase: fadB.
27) (S)-3-Hydroxybutanoyl-CoA <=> Acetoacetyl-CoA. (S)-3-Hydroxybutanoyl-CoA + NAD+ <=> Acetoacetyl-CoA + NADH + H+ (R01975, EC 1.1.1.35). Catalysed by 3-hydroxyacyl-CoA dehydrogenase / enoyl-CoA hydratase / 3-hydroxybutyryl-CoA epimerase: fadB.
28) Acetoacetyl-CoA <=> Acetyl-CoA. 2 Acetyl-CoA <=> CoA + Acetoacetyl-CoA (R00238, EC 2.3.1.16, 2.3.1.9). Catalysed by acetyl-CoA C-acetyltransferase: BMS_1367, BMS_1822, BMS_2765.

[Fatty acid biosynthesis, initiation (module M00082, complete in this genome)]
1) Acetyl-CoA => Malonyl-CoA. ATP + Acetyl-CoA + HCO3- <=> ADP + Orthophosphate + Malonyl-CoA (R00742, EC 6.4.1.2). Catalysed by acetyl-CoA carboxylase, biotin carboxylase subunit: accC (BMS_0136), BMS_3269; acetyl-CoA carboxylase carboxyl transferase subunit alpha: accA (BMS_0489); acetyl-CoA carboxylase carboxyl transferase subunit beta: BMS_1884; acetyl-CoA carboxylase biotin carboxyl carrier protein: accB (BMS_0135).
2) Malonyl-CoA => Malonyl-[acyl-carrier protein]. Malonyl-CoA + Acyl-carrier protein <=> CoA + Malonyl-[acyl-carrier protein] (R01626, EC 2.3.1.39). Catalysed by [acyl-carrier-protein] S-malonyltransferase: fabD (BMS_2791).
3) From the substrate of step 1: Acetyl-CoA => Acetyl-[acyl-carrier protein]. Reaction R01624. No gene is listed for this step.
4) Acetyl-[acyl-carrier protein] + Malonyl-[acyl-carrier protein] => Acetoacetyl-[acp]. Reaction R04355 (BMS_1444, fabF), as in step 1 of module M00083.
* Alternative to steps 3-4: Acetyl-CoA + Malonyl-[acyl-carrier protein] => Acetoacetyl-[acp]. Acetyl-CoA + Malonyl-[acyl-carrier protein] <=> Acetoacetyl-[acp] + CoA + CO2 (R10707, EC 2.3.1.180). Catalysed by 3-oxoacyl-[acyl-carrier-protein] synthase III: fabH (BMS_1327), fabH (BMS_2790).

[Further reactions]
* Hexadecanoic acid => Palmitoyl-CoA. ATP + Hexadecanoic acid + CoA <=> AMP + Palmitoyl-CoA + Diphosphate (R01280, EC 6.2.1.3). Catalysed by long-chain-fatty-acid---CoA ligase: BMS_0149, fadD (BMS_2863).
* Hexadecanoyl-[acp] => 3-Oxostearoyl-[acp]. Hexadecanoyl-[acp] + Malonyl-[acyl-carrier protein] <=> 3-Oxostearoyl-[acp] + Acyl-carrier protein + CO2 (R07762, EC 2.3.1.179). Catalysed by 3-oxoacyl-[acyl-carrier-protein] synthase II: BMS_1444, fabF.
* 3-Oxostearoyl-[acp] => (3R)-3-Hydroxyoctadecanoyl-[acyl-carrier protein]. 3-Oxostearoyl-[acp] + NADPH + H+ <=> (3R)-3-Hydroxyoctadecanoyl-[acyl-carrier protein] + NADP+ (R07763, EC 1.1.1.100). Catalysed by 3-oxoacyl-[acyl-carrier protein] reductase: BMS_0467, fabG.
* (3R)-3-Hydroxyoctadecanoyl-[acyl-carrier protein] => (2E)-Octadecenoyl-[acp]. (3R)-3-Hydroxyoctadecanoyl-[acyl-carrier protein] <=> (2E)-Octadecenoyl-[acp] + H2O (R07764, EC 2.3.1.-, 4.2.1.-). Catalysed by 3-hydroxyacyl-[acyl-carrier-protein] dehydratase: fabZ.
* (2E)-Octadecenoyl-[acp] => Octadecanoyl-[acyl-carrier protein]. (2E)-Octadecenoyl-[acp] + NADH + H+ <=> Octadecanoyl-[acyl-carrier protein] + NAD+ (R07765, EC 1.3.1.9). Catalysed by enoyl-[acyl-carrier protein] reductase I: BMS_1433, fabI; enoyl-[acyl-carrier protein] reductase II: BMS_1717.
* Links Stearoyl-CoA and Oleoyl-CoA. Stearoyl-CoA + 2 Ferrocytochrome b5 + Oxygen + 2 H+ <=> Oleoyl-CoA + 2 Ferricytochrome b5 + 2 H2O (R02222, EC 1.14.19.1). Catalysed by stearoyl-CoA desaturase (Delta-9 desaturase): BMS_2421.

[Modules complete in this genome]
* beta-Oxidation, acyl-CoA synthesis (M00086)
* Fatty acid biosynthesis, initiation (M00082)
* Fatty acid biosynthesis, elongation (M00083)
* beta-Oxidation (M00087)
